De Novo Triacylglycerol Biosynthesis TG(a-21:0/17:0/i-16:0) (SMP0038060, PW038964)

Organism: Homo sapiens
Category: Metabolic

Reactions and transport:
1. NADH + Dihydroxyacetone phosphate + Hydrogen Ion => NAD + Glycerol 3-phosphate; catalyst: Glycerol-3-phosphate dehydrogenase [NAD(+)], cytoplasmic (GPD1)
2. Anteisoheneicosanoyl-CoA + Glycerol 3-phosphate => Coenzyme A + LPA(a-21:0/0:0); catalyst: Glycerol-3-phosphate acyltransferase 1, mitochondrial (GPAM)
3. Heptadecanoyl-CoA + LPA(a-21:0/0:0) => Coenzyme A + PA(a-21:0/17:0); catalyst: 1-acyl-sn-glycerol-3-phosphate acyltransferase alpha (AGPAT1)
4. Water + PA(a-21:0/17:0) => DG(a-21:0/17:0/0:0) + Phosphate; catalyst: Phosphatidate phosphatase LPIN1 (LPIN1)
5. Isohexadecanoyl-CoA + DG(a-21:0/17:0/0:0) => Coenzyme A + TG(a-21:0/17:0/i-16:0); catalyst: Diacylglycerol O-acyltransferase 1 (DGAT1)

Linked pathways:
Glycolysis via Dihydroxyacetone phosphate

Proteins:
Glycerol-3-phosphate acyltransferase 1, mitochondrial (GPAM, Q9HCL2); Glycerol-3-phosphate dehydrogenase [NAD(+)], cytoplasmic (GPD1, P21695); 1-acyl-sn-glycerol-3-phosphate acyltransferase alpha (AGPAT1, Q99943); Diacylglycerol O-acyltransferase 1 (DGAT1, O75907); Phosphatidate phosphatase LPIN1 (LPIN1, Q14693)

Metabolites:
Anteisoheneicosanoyl-CoA; Coenzyme A; DG(a-21:0/17:0/0:0); Dihydroxyacetone phosphate; Glycerol 3-phosphate; Heptadecanoyl-CoA; Hydrogen Ion; Isohexadecanoyl-CoA; LPA(a-21:0/0:0); NAD; NADH; PA(a-21:0/17:0); Phosphate; TG(a-21:0/17:0/i-16:0); Water

Description:
A triglyceride (TG, triacylglycerol, TAG, or triacylglyceride) is an ester derived from glycerol and three fatty acids. Triglycerides are the main constituents of body fat in humans and other animals, as well as vegetable fat. They are also present in the blood to enable the bidirectional transference of adipose fat and blood glucose from the liver, and are a major component of human skin oils. (Wikipedia) De novo biosynthesis of triglycerides is also known as the phosphatidic acid pathway, and it is mainly associated with the liver and adipose tissue. All membrane-localized enzymes are coloured dark green in the image. First, dihydroxyacetone phosphate (or glycerone phosphate) from glycolysis is used by the cytosolic enzyme glycerol-3-phosphate dehydrogenase [NAD(+)] to synthesize sn-glycerol 3-phosphate. Second, the mitochondrial outer membrane enzyme glycerol-3-phosphate acyltransferase esterifies an acyl-group to the sn-1 position of sn-glycerol 3-phosphate to form 1-acyl-sn-glycerol 3-phosphate (lysophosphatidic acid or LPA). The next three steps are localized to the endoplasmic reticulum membrane. The enzyme 1-acyl-sn-glycerol-3-phosphate acyltransferase converts LPA into phosphatidic acid (1,2-diacyl-sn-glycerol 3-phosphate) by esterifying an acyl-group to the sn-2 position of the glycerol backbone. Next, magnesium-dependent phosphatidate phosphatase catalyzes the conversion of phosphatidic acid into diacylglycerol. Last, the enzyme diacylglycerol O-acyltransferase synthesizes triacylglycerol from diacylglycerol and a fatty acyl-CoA.

References:
PMID 18238778, PMID 21873652, PMID 16214399, PMID 8944226, PMID 24549054, PMID 7772607, PMID 14702039, PMID 17974005